# Thiamine metabolism - Geobacter sp. M18
KEGG pathway geb00730
Organism: Geobacter sp. M18 (Prokaryotes > Bacteria > Thermodesulfobacteriota > Geobacter)
Genes are placed on KEGG's reference pathway by orthology. The organism may not use every step.
Class: Metabolism > Metabolism of cofactors and vitamins

Thiamine biosynthesis, prokaryotes, AIR (+ DXP/tyrosine) => TMP/TPP (module M00127, partly present):
1) Sulfur-carrier protein => Adenylyl-[sulfur-carrier protein]. Reaction R07459. No gene is listed for this step.
2) Adenylyl-[sulfur-carrier protein] => Thiocarboxy-[sulfur-carrier protein]. Reaction R07461. No gene is listed for this step.
3) New starting compound: L-Tyrosine => Iminoglycine. L-Tyrosine + S-Adenosyl-L-methionine + Reduced acceptor <=> Iminoglycine + 4-Cresol + 5'-Deoxyadenosine + L-Methionine + Acceptor (R10246, EC 4.1.99.19). Catalysed by 2-iminoacetate synthase: GM18_1846.
4) 1-Deoxy-D-xylulose 5-phosphate + Iminoglycine + Thiocarboxy-[sulfur-carrier protein] => 2-[(2R,5Z)-2-Carboxy-4-methylthiazol-5(2H)-ylidene]ethyl phosphate. 1-Deoxy-D-xylulose 5-phosphate + Iminoglycine + Thiocarboxy-[sulfur-carrier protein] <=> 2-[(2R,5Z)-2-Carboxy-4-methylthiazol-5(2H)-ylidene]ethyl phosphate + Sulfur-carrier protein + 2 H2O (R10247, EC 2.8.1.10). Catalysed by thiazole synthase: GM18_3702.
5) 2-[(2R,5Z)-2-Carboxy-4-methylthiazol-5(2H)-ylidene]ethyl phosphate => 2-(2-Carboxy-4-methylthiazol-5-yl)ethyl phosphate. Reaction R09977. No gene is listed for this step.
6) New starting compound: Aminoimidazole ribotide => 4-Amino-2-methyl-5-(phosphooxymethyl)pyrimidine. Aminoimidazole ribotide + S-Adenosyl-L-methionine <=> 4-Amino-2-methyl-5-(phosphooxymethyl)pyrimidine + 5'-Deoxyadenosine + L-Methionine + Formate + CO (R03472, EC 4.1.99.17). Catalysed by phosphomethylpyrimidine synthase: GM18_0634.
7) 4-Amino-2-methyl-5-(phosphooxymethyl)pyrimidine => 4-Amino-5-hydroxymethyl-2-methylpyrimidine diphosphate. ATP + 4-Amino-2-methyl-5-(phosphooxymethyl)pyrimidine <=> ADP + 4-Amino-5-hydroxymethyl-2-methylpyrimidine diphosphate (R04509, EC 2.7.4.7). Catalysed by hydroxymethylpyrimidine kinase / phosphomethylpyrimidine kinase / thiamine-phosphate diphosphorylase: GM18_0635.
8) 4-Amino-5-hydroxymethyl-2-methylpyrimidine diphosphate + 2-(2-Carboxy-4-methylthiazol-5-yl)ethyl phosphate => Thiamin monophosphate. 4-Amino-5-hydroxymethyl-2-methylpyrimidine diphosphate + 2-(2-Carboxy-4-methylthiazol-5-yl)ethyl phosphate <=> Thiamin monophosphate + Diphosphate + CO2 (R10712, EC 2.5.1.3). Catalysed by thiamine-phosphate pyrophosphorylase: GM18_3703; hydroxymethylpyrimidine kinase / phosphomethylpyrimidine kinase / thiamine-phosphate diphosphorylase: GM18_0635.
9) Thiamin monophosphate => Thiamin diphosphate. ATP + Thiamin monophosphate <=> ADP + Thiamin diphosphate (R00617, EC 2.7.4.16). Catalysed by thiamine-monophosphate kinase: GM18_3748.

Thiamine salvage pathway, HMP/HET => TMP (module M00899, partly present):
1) 5-(2-Hydroxyethyl)-4-methylthiazole => 4-Methyl-5-(2-phosphooxyethyl)thiazole. Reaction R04448. No gene is listed for this step.
2) New starting compound: 4-Amino-5-hydroxymethyl-2-methylpyrimidine => 4-Amino-2-methyl-5-(phosphooxymethyl)pyrimidine. ATP + 4-Amino-5-hydroxymethyl-2-methylpyrimidine <=> ADP + 4-Amino-2-methyl-5-(phosphooxymethyl)pyrimidine (R03471, EC 2.7.1.49). Catalysed by hydroxymethylpyrimidine kinase / phosphomethylpyrimidine kinase / thiamine-phosphate diphosphorylase: GM18_0635.
3) 4-Amino-2-methyl-5-(phosphooxymethyl)pyrimidine => 4-Amino-5-hydroxymethyl-2-methylpyrimidine diphosphate. Reaction R04509 (GM18_0635), as in step 7 of module M00127.
4) 4-Amino-5-hydroxymethyl-2-methylpyrimidine diphosphate + 4-Methyl-5-(2-phosphooxyethyl)thiazole => Thiamin monophosphate. 4-Amino-5-hydroxymethyl-2-methylpyrimidine diphosphate + 4-Methyl-5-(2-phosphooxyethyl)thiazole <=> Diphosphate + Thiamin monophosphate (R03223, EC 2.5.1.3). Catalysed by thiamine-phosphate pyrophosphorylase: GM18_3703; hydroxymethylpyrimidine kinase / phosphomethylpyrimidine kinase / thiamine-phosphate diphosphorylase: GM18_0635.

Further reactions:
- Thiamin monophosphate => Thiamine. Thiamin monophosphate + H2O <=> Thiamine + Orthophosphate (R02135, EC 3.1.3.100). Catalysed by ribosome biogenesis GTPase / thiamine phosphate phosphatase: GM18_2506, GM18_3117.
- Thiamin diphosphate => Thiamin monophosphate. Thiamin diphosphate + H2O <=> Thiamin monophosphate + Orthophosphate (R00615, EC 3.6.1.-). Catalysed by ribosome biogenesis GTPase / thiamine phosphate phosphatase: GM18_2506, GM18_3117.
- Thiamin diphosphate => Thiamin triphosphate. Thiamin diphosphate + ADP <=> Thiamin triphosphate + AMP (R11319, EC 2.7.4.3). Catalysed by adenylate kinase: GM18_0853.
- D-Glyceraldehyde 3-phosphate + Pyruvate => 1-Deoxy-D-xylulose 5-phosphate. Pyruvate + D-Glyceraldehyde 3-phosphate <=> 1-Deoxy-D-xylulose 5-phosphate + CO2 (R05636, EC 2.2.1.7). Catalysed by 1-deoxy-D-xylulose-5-phosphate synthase: GM18_1116, GM18_3441.
- [Enzyme]-cysteine + L-Cysteine => [Enzyme]-S-sulfanylcysteine. [Enzyme]-cysteine + L-Cysteine <=> [Enzyme]-S-sulfanylcysteine + L-Alanine (R07460, EC 2.8.1.7). Catalysed by cysteine desulfurase: GM18_1403, GM18_1836.

Compounds on the reference map, across all species:
NAD+; Pyridoxal phosphate; Pyruvate; Glycine; Thiamin diphosphate; L-Tyrosine; L-Cysteine; D-Glyceraldehyde 3-phosphate; Thiamine; Thiamin monophosphate; 4-Amino-5-hydroxymethyl-2-methylpyrimidine; Thiamine acetic acid; Thiamin triphosphate; Aminoimidazole ribotide; 5-(2-Hydroxyethyl)-4-methylthiazole; 4-Methyl-5-(2-phosphooxyethyl)thiazole; 4-Amino-2-methyl-5-(phosphooxymethyl)pyrimidine; 4-Amino-5-hydroxymethyl-2-methylpyrimidine diphosphate; Thiamine aldehyde; 1-Deoxy-D-xylulose 5-phosphate; Iminoglycine; Sulfur-carrier protein; [Enzyme]-cysteine; [Enzyme]-S-sulfanylcysteine; Adenylyl-[sulfur-carrier protein]; Thiocarboxy-[sulfur-carrier protein]; N-Formyl-4-amino-5-aminomethyl-2-methylpyrimidine; 2-[(2R,5Z)-2-Carboxy-4-methylthiazol-5(2H)-ylidene]ethyl phosphate; 2-(2-Carboxy-4-methylthiazol-5-yl)ethyl phosphate; 4-Amino-5-aminomethyl-2-methylpyrimidine; ADP-5-ethyl-4-methylthiazole-2-carboxylate

Related pathways:
- Glycolysis / Gluconeogenesis; Purine metabolism; Glycine, serine and threonine metabolism; Cysteine and methionine metabolism; Phenylalanine, tyrosine and tryptophan biosynthesis; Vitamin B6 metabolism
